# Phosphatidylcholine Biosynthesis PC(22:4(7Z,10Z,13Z,16Z)/18:1(9Z)) (SMP0131218, PW132886)

Organism: Mus musculus
Category: Metabolite Pathway / Metabolic
Propagated by homology from PW015760

## Summary
Phosphatidylcholines (PC) are a class of phospholipids that incorporate a phosphocholine headgroup into a diacylglycerol backbone. They are the most abundant phospholipid in eukaryotic cell membranes and has both structural and signalling roles. In eukaryotes, there exist two phosphatidylcholine biosynthesis pathways: the Kennedy pathway and the methylation pathway. The Kennedy pathway begins with the direct phosphorylation of free choline into phosphocholine followed by conversion into CDP-choline and subsequently phosphatidylcholine. It is the major synthesis route in animals. The methylation pathway involves the 3 successive methylations of phosphatidylethanolamine to form phosphatidylcholine. The first reaction of the Kennedy pathway involves the cytosol-localized enzyme choline/ethanolamine kinase catalyzing the conversion of choline into phosphocholine. Second, choline-phosphate cytidylyltransferase, localized to the endoplasmic reticulum membrane, catalyzes the conversion of phosphocholine to CDP-choline. Last, choline/ethanolaminephosphotransferase catalyzes phosphatidylcholine biosynthesis from CDP-choline. It requires either magnesium or manganese ions as cofactors. A parallel Kennedy pathway forms phosphatidylethanolamine from ethanolamine - the only difference being a different enzyme, ethanolamine-phosphate cytidylyltransferase, catalyzing the second step. Phosphatidylethanolamine is also synthesized from phosphatidylserine in the mitochondrial membrane by phosphatidylserine decarboxylase. Phosphatidylethanolamine funnels into the methylation pathway in which phosphatidylethanolamine N-methyltransferase (PEMT) then catalyzes three sequential N-methylation steps to convert phosphatidylethanolamine to phosphatidylcholine. PEMT uses S-adenosyl-L-methionine as a methyl donor.

## Proteins
Ethanolamine-phosphate cytidylyltransferase (Pcyt2, Q922E4); Phosphatidylethanolamine N-methyltransferase (Pemt, Q61907); Phosphatidylethanolamine N-methyltransferase (Pemt, Q8R0I1); Choline-phosphate cytidylyltransferase; Choline/ethanolamine kinase; Choline/EthanolaminePhosphoTransferase

## Genes in the diagram
Chka, Cept1

## Metabolites
Adenosine diphosphate; Adenosine triphosphate; Carbon dioxide; CDP-Choline; CDP-ethanolamine; Choline; Cytidine monophosphate; Cytidine triphosphate; DG(22:4(7Z,10Z,13Z,16Z)/18:1(9Z)/0:0); Ethanolamine; Hydrogen Ion; O-Phosphoethanolamine; PC(22:4(7Z,10Z,13Z,16Z)/18:1(9Z)); PE(22:4(7Z,10Z,13Z,16Z)/18:1(9Z)); PE-NMe(22:4(7Z,10Z,13Z,16Z)/18:1(9Z)); PE-NMe2(22:4(7Z,10Z,13Z,16Z)/18:1(9Z)); Phosphorylcholine; PS(22:4(7Z,10Z,13Z,16Z)/18:1(9Z)); Pyrophosphate; S-Adenosylhomocysteine; S-Adenosylmethionine

## Reactions among these elements
1. Ethanolamine + Adenosine triphosphate => O-Phosphoethanolamine + Adenosine diphosphate + Hydrogen Ion; enzyme: Choline/ethanolamine kinase (Chka)
2. Cytidine triphosphate + O-Phosphoethanolamine => Pyrophosphate + CDP-ethanolamine; enzyme: Ethanolamine-phosphate cytidylyltransferase (Pcyt2)
3. CDP-ethanolamine + DG(22:4(7Z,10Z,13Z,16Z)/18:1(9Z)/0:0) => Cytidine monophosphate + PE(22:4(7Z,10Z,13Z,16Z)/18:1(9Z)); enzyme: Choline/ethanolaminephosphotransferase
4. S-Adenosylmethionine + PE(22:4(7Z,10Z,13Z,16Z)/18:1(9Z)) => S-Adenosylhomocysteine + PE-NMe(22:4(7Z,10Z,13Z,16Z)/18:1(9Z)); enzyme: Phosphatidylethanolamine N-methyltransferase
5. PE-NMe(22:4(7Z,10Z,13Z,16Z)/18:1(9Z)) + S-Adenosylmethionine => PE-NMe2(22:4(7Z,10Z,13Z,16Z)/18:1(9Z)) + S-Adenosylhomocysteine; enzyme: Phosphatidylethanolamine N-methyltransferase
6. S-Adenosylmethionine + PE-NMe2(22:4(7Z,10Z,13Z,16Z)/18:1(9Z)) => S-Adenosylhomocysteine + PC(22:4(7Z,10Z,13Z,16Z)/18:1(9Z)); enzyme: Phosphatidylethanolamine N-methyltransferase
7. Choline + Adenosine triphosphate => Phosphorylcholine + Adenosine diphosphate; enzyme: Choline/ethanolamine kinase (Chka)
8. Phosphorylcholine + Cytidine triphosphate + Hydrogen Ion => CDP-Choline + Pyrophosphate; enzyme: Choline-phosphate cytidylyltransferase (Pcyt1a)
9. CDP-Choline + DG(22:4(7Z,10Z,13Z,16Z)/18:1(9Z)/0:0) => Cytidine monophosphate + Hydrogen Ion + PC(22:4(7Z,10Z,13Z,16Z)/18:1(9Z)); enzyme: Choline/ethanolaminephosphotransferase
10. PS(22:4(7Z,10Z,13Z,16Z)/18:1(9Z)) => PE(22:4(7Z,10Z,13Z,16Z)/18:1(9Z)) + Carbon dioxide; enzyme: Phosphatidylserine decarboxylase

## References
PMID 8307580, PMID 7918629, PMID 9148929, PMID 15489334, PMID 21183079, PMID 9714798, PMID 10706593, PMID 19468303